Nucleotide metabolism - Nostoc carneum
KEGG pathway ncw01232
Organism: Nostoc carneum (Prokaryotes > Bacteria > Cyanobacteriota > Nostoc)
Derived from the reference map by orthology, which does not show that the pathway is active here.
Only part of this genome's gene assignments is listed here.
Class: Pathway map

## Reactions
Adenosine => Inosine. Adenosine + H2O <=> Inosine + Ammonia (R01560, EC 3.5.4.4). Catalysed by adenosine deaminase: NIES2107_44400.
Deoxyadenosine => Deoxyinosine. Deoxyadenosine + H2O <=> Deoxyinosine + Ammonia (R02556, EC 3.5.4.4). Catalysed by adenosine deaminase: NIES2107_44400.
